Riboflavin metabolism in an organism or community that the file does not name
Subsystem of SRR9205930.asm1 (Gibbons-Lab/2021_microbiome_course_data), a genome-scale metabolic model of an organism or community that the file does not name. It holds 3 reactions and 4 genes.
The model file names no subsystems; reactions are grouped by the subsystem or pathway that their identifiers have in BiGG, VMH, KEGG or MetaCyc, so a group may be only a fragment of its pathway.

reaction | equation | compartment | EC | gene rule | PMID
Acid phosphatase (FMN) | FMN C17H19N4O9P + H2O -> Phosphate + Riboflavin C17H20N4O6 | cytosol | 3.1.3.102, 3.1.3.2 | k141_33_55 or k141_41_111 | -
GTP cyclohydrolase II | GTP + 3 H2O -> 2 5 Diamino 6 hydroxy 4 5 phosphoribosylamino pyrimidine + Formate + 2 H+ + Diphosphate | cytosol | - | k141_60_144 | -
Diaminohydroxyphosphoribosylaminopyrimidine deaminase | 2 5 Diamino 6 hydroxy 4 5 phosphoribosylamino pyrimidine + H2O + H+ -> 5-Amino-6-(5'-phosphoribosylamino)uracil + Ammonium | cytosol | - | k141_53_35 | -

Genes: k141_33_55, k141_41_111, k141_53_35, k141_60_144